Path2Models BMID000000141581: Vitamin B6 metabolism
Organism: Methanothermobacter thermautotrophicus (strain ATCC 29096 / DSM 1053 / JCM 10044 / NBRC 100330 / Delta H)
2 reactions and 3 genes.
The model assigns no subsystems; reactions are grouped by the KEGG pathway of their KEGG reaction, so a group may be only a fragment of its pathway. Arrows are two-way because the pipeline did not curate directions.

reaction | equation | compartment | EC | gene rule | PMID
MNXR60414_i: Pyridoxal 5-phosphate synthase | H(+) + pyridoxal 5'-phosphate + 3 H2O + L-glutamate + phosphate ⇌ D-ribulose 5-phosphate(2-) + L-glutamine zwitterion + D-glyceraldehyde 3-phosphate | intracellular | 4.3.3.6 | pdxT or pdxS | -
MNXR239_i: O-Phospho-4-hydroxy-L-threonine phospho-lyase (adding water) | H2O + 4-(phosphonooxy)-L-threonine ⇌ 4-hydroxy-L-threonine + phosphate | intracellular | 4.2.3.1 | thrC | -